Generated by homology with MetaCyc database (JunGeng/Microbiota-D3): spermidine biosynthesis II
Organism: Bacteroides fragilis YCH46
4 reactions and 6 genes.

- ATP + L-aspartate => ADP + L-aspartyl-4-phosphate in the system. aspartate kinase;aspartokinase (EC 2.7.2.4), encoded by YP_097859.1 or YP_097891.1 or YP_100330.1. Rhea 23779; KEGG R00480.
- L-aspartate 4-semialdehyde + NADP+ + phosphate <=> L-aspartyl-4-phosphate + NADPH + H+ in the system. aspartate semialdehyde dehydrogenase;aspartate-beta-semialdehyde dehydrogenase;aspartate-semialdehyde dehydrogenase (EC 1.2.1.11), encoded by YP_097727.1. Rhea 24287; KEGG R02291.
- L-aspartate 4-semialdehyde + NADPH + H+ + putrescine => carboxyspermidine + NADP+ + H2O in the system. carboxyspermidine dehydrogenase (EC 1.5.1.43), encoded by YP_098499.1. Rhea 34114; KEGG R09079.
- carboxyspermidine + H+ => CO2 + spermidine in the system. carboxyspermidine decarboxylase, encoded by YP_099808.1. PMID 20534592. Rhea 34096; KEGG R09081.

Genes: YP_097859.1, YP_097891.1, YP_100330.1, YP_097727.1, YP_098499.1, YP_099808.1